Genome-scale model of Yarrowia lipolytica W29 (yhong075-sketch/iyali26_gem): Transport, lipid particle
Organism: Yarrowia lipolytica
28 reactions.

reaction | equation | compartment | EC | gene rule | PMID
ergosterol transport | Ergosterol [cytoplasm] <=> Ergosterol [lipid droplet] | several | - | - | -
H+ diffusion | Ps hs 18 1 18 1 [cytoplasm] <=> Ps hs 18 1 18 1 [lipid droplet] | several | - | - | -
coenzyme A: cytoplasm to LP | Coenzyme A [cytoplasm] <=> Coenzyme A [lipid droplet] | several | - | - | -
hexadecanoate (n-C16:0) transport, cytoplasm-lipid particle | Retinyl Palmitate [cytoplasm] <=> Retinyl Palmitate [lipid droplet] | several | - | - | -
hexadecenoate (n-C16:1) transport, cytoplasm-lipid particle | Palmitoyl-CoA [cytoplasm] <=> Palmitoyl-CoA [lipid droplet] | several | - | - | -
octadecanoate (n-C18:0) transport, cytoplasm-lipid particle | Stearoyllipoteichoic acid n=24 linked N-acetyl-D-glucosamine [cytoplasm] <=> Stearoyllipoteichoic acid n=24 linked N-acetyl-D-glucosamine [lipid droplet] | several | - | - | -
octadecenoate (n-C18:1) transport, cytoplasm-lipid particle | Maleate [cytoplasm] <=> Maleate [lipid droplet] | several | - | - | -
lauroyl-CoA transport, cytoplasm-lipid particle | Lactoyl-CoA [cytoplasm] <=> Lactoyl-CoA [lipid droplet] | several | - | - | -
myristoyl-CoA transport, cytoplasm-lipid particle | Myristoyl-CoA [cytoplasm] <=> Myristoyl-CoA [lipid droplet] | several | - | - | -
palmitoyl-CoA transport, cytoplasm-lipid particle | Palmitoyl-CoA [cytoplasm] <=> Palmitoyl-CoA [lipid droplet] | several | - | - | -
palmitoleoyl-CoA transport, cytoplasm-lipid particle | Palmitoyl-CoA [cytoplasm] <=> Palmitoyl-CoA [lipid droplet] | several | - | - | -
stearoyl-CoA transport, cytoplasm-lipid particle | Stearoyl-CoA [cytoplasm] <=> Stearoyl-CoA [lipid droplet] | several | - | - | -
oleoyl-CoA transport, cytoplasm-lipid particle | Caffeoyl-CoA [cytoplasm] <=> Caffeoyl-CoA [lipid droplet] | several | - | - | -
glycerol 3-phosphate transport, cytoplasm-lipid particle | Glycerol 3-phosphate [cytoplasm] <=> Glycerol 3-phosphate [lipid droplet] | several | - | - | -
dihydroxyacetone phosphate transport, cytoplasm-lipid particle | Dihydroxyacetone phosphate [cytoplasm] <=> Dihydroxyacetone phosphate [lipid droplet] | several | - | - | -
NADPH transport, cytoplasm-lipid particle | Nicotinamide adenine dinucleotide phosphate - reduced [cytoplasm] <=> Nicotinamide adenine dinucleotide phosphate - reduced [lipid droplet] | several | - | - | -
NADP(+) transport, cytoplasm-lipid particle | Nicotinamide adenine dinucleotide phosphate [cytoplasm] <=> Nicotinamide adenine dinucleotide phosphate [lipid droplet] | several | - | - | -
ATP transport, cytoplasm-lipid particle | ATP [cytoplasm] <=> ATP [lipid droplet] | several | - | - | -
AMP transport, cytoplasm-lipid particle | AMP [cytoplasm] <=> AMP [lipid droplet] | several | - | - | -
diphosphate transport, cytoplasm-lipid particle | Diphosphate [cytoplasm] <=> Diphosphate [lipid droplet] | several | - | - | -
H2O transport, cytoplasm-lipid particle | H2O [cytoplasm] <=> H2O [lipid droplet] | several | - | - | -
glycerol transport, lipid particle-cytoplasm | Glycerol [lipid droplet] <=> Glycerol [cytoplasm] | several | - | - | -
docosanoyl-CoA transport, lipid particle-cytoplasm | Docosanoyl-CoA [lipid droplet] <=> Docosanoyl-CoA [cytoplasm] | several | - | - | -
tetracosanoyl-CoA transport, lipid particle-cytoplasm | 3-oxo-tetracosanoyl-CoA [lipid droplet] <=> 3-oxo-tetracosanoyl-CoA [cytoplasm] | several | - | - | -
hexacosanoyl-CoA transport, lipid particle-cytoplasm | Hexacosanoyl-CoA [lipid droplet] <=> Hexacosanoyl-CoA [cytoplasm] | several | - | - | -
diglyceride transport, cytoplasm-lipid particle | diglyceride [cytoplasm] <=> diglyceride [lipid droplet] | several | - | - | -
linoleoyl-CoA transport, cytoplasm-lipid particle | Alpha-Linolenoyl-CoA [cytoplasm] <=> Alpha-Linolenoyl-CoA [lipid droplet] | several | - | - | -
octadecenoate (n-C18:1) transport | G-linolenoilACP [cytoplasm] <=> G-linolenoilACP [lipid droplet] | several | - | - | -